Folate transport and metabolism - Achromobacter sp. 77
KEGG pathway acho04981
Organism: Achromobacter sp. 77 (Prokaryotes > Bacteria > Betaproteobacteria > Achromobacter)
Derived from the reference map by orthology, which does not show that the pathway is active here.
Only part of this genome's gene assignments is listed here.
Class: Organismal Systems > Digestive system

Genes:
  H4P35_23025: dihydrofolate reductase [K00287; EC 1.5.1.3]
  metH (H4P35_02275): methionine synthase [K00548; EC 2.1.1.13]
  H4P35_23015: thymidylate synthase [K00560; EC 2.1.1.45]
  H4P35_02930: serine hydroxymethyltransferase [K00600; EC 2.1.2.1]
  H4P35_25790: 5-formyltetrahydrofolate cyclo-ligase [K01934; EC 6.3.3.2]
